Mismatch repair - Mycobacterium tuberculosis Beijing/NITR203
KEGG pathway mtj03430
Organism: Mycobacterium tuberculosis Beijing/NITR203 (Prokaryotes > Bacteria > Actinomycetota > Mycobacterium)
Genes are placed on KEGG's reference pathway by orthology. The organism may not use every step.
Class: Genetic Information Processing > Replication and repair

Genes
* J112_05120: ATP-dependent DNA helicase PcrA [K03657; EC 5.6.2.4]
* J112_17160: ATP-dependent DNA helicase [K03657; EC 5.6.2.4]
* J112_17180: ATP-dependent DNA helicase [K03657; EC 5.6.2.4]
* xseA (J112_05985): exodeoxyribonuclease VII large subunit [K03601; EC 3.1.11.6]
* J112_05980: exodeoxyribonuclease VII small subunit [K03602; EC 3.1.11.6]
* J112_00290: single-stranded DNA-binding protein [K03111]
* J112_13290: hypothetical protein [K03111]
* dnaE (J112_08300): DNA polymerase III subunit alpha [K02337; EC 2.7.7.7]
* J112_00010: DNA polymerase III subunit beta [K02338; EC 2.7.7.7]
* J112_19995: DNA polymerase III subunits gamma and tau [K02343; EC 2.7.7.7]
* J112_12945: hypothetical protein [K02340; EC 2.7.7.7]
* J112_19590: DNA polymerase III subunit delta' [K02341; EC 2.7.7.7]
* J112_19945: DNA polymerase III subunit epsilon [K02342; EC 2.7.7.7]
* J112_11755: hypothetical protein [K02342; EC 2.7.7.7]
* ligA (J112_16140): NAD-dependent DNA ligase LigA [K01972; EC 6.5.1.2]
